Model Exported from COBRA Toolbox (emilpaulitz/PCM): MetaCyc:Rubisco shunt
Organism: an organism or community that the file does not name
20 reactions and 15 genes.

- Adenosine 5-diphosphate + Phosphoenolpyruvate + H+, proton + 0.00453322 prot_G00301 + 0.00471225 prot_G00948 => Adenosine 5-triphosphate + Pyruvate in the chloroplast. Pyr kinase (EC 2.7.1.40), encoded by ATYo_0_1G39180 and ATYo_0_3G32130.
- Adenosine 5-triphosphate + Ribulose 5-phosphate + 0.0168559 prot_G00004 => Adenosine 5-diphosphate + H+, proton + Ribulose 1,5-bisphosphate in the chloroplast. Ru5P kinase (EC 2.7.1.19), encoded by ATYo_0_1G38810.
- Adenosine 5-diphosphate + Phosphoenolpyruvate + H+, proton + 0.00471225 prot_G00948 + 0.00459929 prot_G01291 => Adenosine 5-triphosphate + Pyruvate in the chloroplast. Pyr kinase (EC 2.7.1.40), encoded by ATYo_0_3G32130 and ATYo_0_5G51760.
- 2 H+, proton + Xylulose 5-phosphate + Erythrose 4-phosphate + 0.173307 prot_G00465 => D-Fructose 6-phosphate + Glyceraldehyde 3-phosphate in the chloroplast. D-Fructose 6-phosphate:D-glyceraldehyde-3-phosphate glycolaldehyde transferase (reversible) (EC 2.2.1.1), encoded by ATYo_0_2G43730.
- D-Fructose 6-phosphate + Glyceraldehyde 3-phosphate + 0.173307 prot_G00465 => 2 H+, proton + Xylulose 5-phosphate + Erythrose 4-phosphate in the chloroplast. D-Fructose 6-phosphate:D-glyceraldehyde-3-phosphate glycolaldehyde transferase (EC 2.2.1.1), encoded by ATYo_0_2G43730.
- 2 H+, proton + Xylulose 5-phosphate + Erythrose 4-phosphate + 0.173354 prot_G00918 => D-Fructose 6-phosphate + Glyceraldehyde 3-phosphate in the chloroplast. D-Fructose 6-phosphate:D-glyceraldehyde-3-phosphate glycolaldehyde transferase (reversible) (EC 2.2.1.1), encoded by ATYo_0_3G55460.
- D-Fructose 6-phosphate + Glyceraldehyde 3-phosphate + 0.173354 prot_G00918 => 2 H+, proton + Xylulose 5-phosphate + Erythrose 4-phosphate in the chloroplast. D-Fructose 6-phosphate:D-glyceraldehyde-3-phosphate glycolaldehyde transferase (EC 2.2.1.1), encoded by ATYo_0_3G55460.
- 2 H+, proton + Glyceraldehyde 3-phosphate + Sedoheptulose 7-phosphate + 0.851261 prot_G01497 => D-Fructose 6-phosphate + Erythrose 4-phosphate in the chloroplast. sedoheptulose-7-phosphate:D-glyceraldehyde-3-phosphate glyceronetransferase (EC 2.2.1.2), encoded by ATYo_0_5G21180.
- D-Fructose 6-phosphate + Erythrose 4-phosphate + 0.496251 prot_G01497 => 2 H+, proton + Glyceraldehyde 3-phosphate + Sedoheptulose 7-phosphate in the chloroplast. sedoheptulose-7-phosphate:D-glyceraldehyde-3-phosphate glyceronetransferase (reversible) (EC 2.2.1.2), encoded by ATYo_0_5G21180.
- Xylulose 5-phosphate + 0.000975235 prot_G01459 => Ribulose 5-phosphate in the chloroplast. D-Ribulose-5-phosphate 3-epimerase (reversible) (EC 5.1.3.1), encoded by ATYo_0_5G60060.
- Ribulose 5-phosphate + 0.000975235 prot_G01459 => Xylulose 5-phosphate in the chloroplast. D-Ribulose-5-phosphate 3-epimerase (EC 5.1.3.1), encoded by ATYo_0_5G60060.
- H2O, water + Ribulose 1,5-bisphosphate + CO2, carbon dioxide + 1.14905 prot_G00315 + 3.58774 prot_O03042 => 2 H+, proton + 2 3-Phosphoglycerate + rubisco carboxylation/oxygenation constraint in the chloroplast. RuBisCO (EC 4.1.1.39), encoded by ATYo_0_1G59880 and AtCg00490.
- 3-Phosphoglycerate + 0.0163805 prot_G00258 => 2-Phosphoglycerate in the chloroplast. D-phosphoglycerate 2,3-phosphomutase (reversible) (EC 5.4.2.11, 5.4.2.12), encoded by ATYo_0_1G30790.
- 2-Phosphoglycerate + 0.0517645 prot_G00044 => H2O, water + Phosphoenolpyruvate in the chloroplast. 2-phospho-D-glycerate hydro-lyase (phosphoenolpyruvate-forming) (EC 4.2.1.11), encoded by ATYo_0_1G66420.
- H2O, water + Phosphoenolpyruvate + 0.349452 prot_G00044 => 2-Phosphoglycerate in the chloroplast. 2-phospho-D-glycerate hydro-lyase (phosphoenolpyruvate-forming) (reversible) (EC 4.2.1.11), encoded by ATYo_0_1G66420.
- 2-Phosphoglycerate + 0.00271302 prot_G00258 => 3-Phosphoglycerate in the chloroplast. D-phosphoglycerate 2,3-phosphomutase (EC 5.4.2.11, 5.4.2.12), encoded by ATYo_0_1G30790.
- 3-Phosphoglycerate + 0.016358 prot_G00321 => 2-Phosphoglycerate in the chloroplast. D-phosphoglycerate 2,3-phosphomutase (reversible) (EC 5.4.2.11, 5.4.2.12), encoded by ATYo_0_1G70230.
- 2-Phosphoglycerate + 0.00270929 prot_G00321 => 3-Phosphoglycerate in the chloroplast. D-phosphoglycerate 2,3-phosphomutase (EC 5.4.2.11, 5.4.2.12), encoded by ATYo_0_1G70230.
- H2O, water + Ribulose 1,5-bisphosphate + CO2, carbon dioxide + 1.15244 prot_G01211 + 3.58774 prot_O03042 => 2 H+, proton + 2 3-Phosphoglycerate + rubisco carboxylation/oxygenation constraint in the chloroplast. RuBisCO (EC 4.1.1.39), encoded by ATYo_0_5G38050 and AtCg00490.
- H2O, water + Ribulose 1,5-bisphosphate + CO2, carbon dioxide + 1.15257 prot_G01265 + 3.58774 prot_O03042 => 2 H+, proton + 2 3-Phosphoglycerate + rubisco carboxylation/oxygenation constraint in the chloroplast. RuBisCO (EC 4.1.1.39), encoded by ATYo_0_5G38060 and AtCg00490.